One subsystem of KBase model GCF_000250655.1, a genome-scale metabolic model of Paenibacillus mucilaginosus 3016: 7 reactions and 7 genes.
The model file names no subsystems; reactions are grouped by the subsystem or pathway that their identifiers have in BiGG, VMH, KEGG or MetaCyc, so a group may be only a fragment of its pathway.

- NADP + 5-Methyltetrahydrofolate <-> NADPH + H+ + 5-10-Methylenetetrahydrofolate in the cytosol. 5-methyltetrahydrofolate:NADP+ oxidoreductase (EC 1.5.1.20), encoded by PM3016_RS25720 and PM3016_RS07075. KEGG R01224.
- NADP + 5-10-Methylenetetrahydrofolate <-> NADPH + 5-10-Methenyltetrahydrofolate in the cytosol. 5,10-methylenetetrahydrofolate:NADP+ oxidoreductase (EC 1.5.1.5), encoded by PM3016_RS14525. KEGG R01220.
- H2O + 5-10-Methenyltetrahydrofolate <-> H+ + 10-Formyltetrahydrofolate in the cytosol. 5,10-Methenyltetrahydrofolate 5-hydrolase(decyclizing) (EC 3.5.4.9), encoded by PM3016_RS14525. KEGG R01655.
- NAD + 5-Methyltetrahydrofolate <-> NADH + H+ + 5-10-Methylenetetrahydrofolate in the cytosol. 5-methyltetrahydrofolate:NAD+ oxidoreductase (EC 1.5.1.20), encoded by PM3016_RS25720 and PM3016_RS07075. KEGG R07168.
- ATP + 5-Formyltetrahydrofolate -> ADP + Phosphate + 5-10-Methenyltetrahydrofolate in the cytosol. 5-Formyltetrahydrofolate cyclo-ligase (ADP-forming) (EC 6.3.3.2), encoded by PM3016_RS02840. KEGG R02301.
- NADP + Tetrahydrofolate <-> NADPH + H+ + Dihydrofolate in the cytosol. 5,6,7,8-Tetrahydrofolate:NADP+ oxidoreductase (EC 1.5.1.3), encoded by PM3016_RS04415 and PM3016_RS17745 and PM3016_RS19595. KEGG R00939.
- NADP + Dihydrofolate <-> NADPH + H+ + Folate in the cytosol. Dihydrofolate:NADP+ oxidoreductase (EC 1.5.1.3), encoded by PM3016_RS17745 and PM3016_RS04415 and PM3016_RS19595. KEGG R02236.

Genes: PM3016_RS25720, PM3016_RS07075, PM3016_RS14525, PM3016_RS02840, PM3016_RS17745, PM3016_RS04415, PM3016_RS19595

Subsystem: One carbon pool by folate